One subsystem of SRR9222150.asm1 (Gibbons-Lab/2021_microbiome_course_data), a genome-scale metabolic model of an organism or community that the file does not name: 63 reactions and 51 genes.
The model file names no subsystems; reactions are grouped by the subsystem or pathway that their identifiers have in BiGG, VMH, KEGG or MetaCyc, so a group may be only a fragment of its pathway.

1. Calcium / sodium antiporter (1:1)
   Calcium [cytosol] + Sodium [periplasm] <-> Calcium [periplasm] + Sodium [cytosol]
   Genes: k141_109_95

2. 23dhbsz3  Fe III import
   2-3-dihydroxybenzoylserine trimer-Fe-III [extracellular space] + H+ [periplasm] -> 2-3-dihydroxybenzoylserine trimer-Fe-III [periplasm] + H+ [cytosol]
   Genes: k141_118_18 or k141_35_101

3. 23dhbsz3 Fe III transport via ABC system periplasm
   ATP [cytosol] + 2-3-dihydroxybenzoylserine trimer-Fe-III [periplasm] + H2O [cytosol] -> ADP [cytosol] + 2-3-dihydroxybenzoylserine trimer-Fe-III [cytosol] + H+ [cytosol] + Phosphate [cytosol]
   Genes: k141_249_11 and k141_249_12

4. Fe(III)-(2,3-dihydroxybenzoylserine)3 reductase via NADPH
   2 2-3-dihydroxybenzoylserine trimer-Fe-III + NADPH -> 2 2-3-dihydroxybenzoylserine trimer + 2 Fe2+ + 3 H+ + NADP+  (cytosol)

5. 23DHBS polymer hydrolase
   2-3-dihydroxybenzoylserine trimer + H2O -> 2-3-dihydroxybenzoylserine dimer + 2,3-dihydroxybenzoylserine + H+  (cytosol)

6. 23DHBS polymer hydrolase
   2-3-dihydroxybenzoylserine dimer + H2O -> 2 2,3-dihydroxybenzoylserine + H+  (cytosol)

7. Iron (Fe+2) transport out via proton antiport (periplasm)
   Fe2+ [cytosol] + H+ [periplasm] -> Fe2+ [periplasm] + H+ [cytosol]
   Genes: k141_251_11

8. Iron (II) transport via ABC system (periplasm)
   ATP [cytosol] + Fe2+ [periplasm] + H2O [cytosol] -> ADP [cytosol] + Fe2+ [cytosol] + H+ [cytosol] + Phosphate [cytosol]
   Genes: k141_193_41 or k141_66_50

9. Ferroxidase, EC 1.16.3.1
   4 Fe2+ + 4 H+ + O2 -> 4 Iron (Fe3+) + 2 H2O  (cytosol)
   Genes: k141_41_1 or k141_70_114

10. Iron (II) transport in via proton symport (periplasm)
   Fe2+ [periplasm] + H+ [periplasm] -> Fe2+ [cytosol] + H+ [cytosol]
   Genes: k141_160_36

11. Iron (+2) transport in via permease (no H+)
   Fe2+ [periplasm] -> Fe2+ [cytosol]
   Genes: k141_251_152

12. Ferroxidase, EC 1.16.3.1
   4 Fe2+ + 4 H+ + O2 -> 4 Iron (Fe3+) + 2 H2O  (periplasm)

13. Iron (III) transport via ABC system (periplasm to cytoplasm), EC 3.6.3.30
   ATP [cytosol] + Iron (Fe3+) [periplasm] + H2O [cytosol] -> ADP [cytosol] + Iron (Fe3+) [cytosol] + H+ [cytosol] + Phosphate [cytosol]
   Genes: k141_12_14 or (k141_12_14 and k141_134_48)

14. Iron transport from ferric-dicitrate via ABC system (periplasm)
   ATP [cytosol] + Fe(III)dicitrate [periplasm] + H2O [cytosol] -> ADP [cytosol] + 2 Citrate [cytosol] + Iron (Fe3+) [cytosol] + H+ [cytosol] + Phosphate [cytosol]
   Genes: k141_249_11 or (k141_131_42 and k141_249_12) or (k141_249_11 and k141_249_12)

15. Fe-enterobactin transport via ABC system (periplasm), EC 3.6.3.34
   ATP [cytosol] + Fe-enterobactin [periplasm] + H2O [cytosol] -> ADP [cytosol] + Fe-enterobactin [cytosol] + H+ [cytosol] + Phosphate [cytosol]
   Genes: (k141_249_11 and k141_249_12) or (k141_131_41 and k141_131_42 and k141_249_12) or (k141_131_41 and k141_249_11 and k141_249_12)

16. Fe-enterobactin reduction via nadph
   2 Fe-enterobactin + NADPH -> 2 Enterochelin + 2 Fe2+ + H+ + NADP+  (cytosol)

17. Enterochelin transport (secretion periplasm)
   Enterochelin [periplasm] + H+ [periplasm] -> Enterochelin [extracellular space] + H+ [cytosol]

18. Mercury (Hg+2) ABC transporter (periplasm)
   ATP [cytosol] + H2O [cytosol] + Mercury charged 2 [cytosol] -> ADP [cytosol] + H+ [cytosol] + Mercury charged 2 [periplasm] + Phosphate [cytosol]
   Genes: k141_90_77

19. Mercury (Hg+2) transport out via proton antiport (periplasm)
   H+ [periplasm] + Mercury charged 2 [cytosol] -> H+ [cytosol] + Mercury charged 2 [periplasm]
   Genes: k141_251_11

20. Magnesium (+2) transport in via diffusion
   Magnesium [periplasm] -> Magnesium [cytosol]
   Genes: k141_117_6

21. Magnesium (Mg+2) ABC transporter (ubtake, periplasm), EC 3.6.3.2
   ATP [cytosol] + H2O [cytosol] + Magnesium [periplasm] -> ADP [cytosol] + H+ [cytosol] + Magnesium [cytosol] + Phosphate [cytosol]
   Genes: k141_146_218 or (k141_117_6 and k141_70_94)

22. Sodium proton antiporter (H:NA is 2) (periplasm)
   2 H+ [periplasm] + Sodium [cytosol] -> 2 H+ [cytosol] + Sodium [periplasm]
   Genes: k141_54_33

23. Sodium transport out via proton antiport (cytoplasm to periplasm)
   H+ [periplasm] + Sodium [cytosol] -> H+ [cytosol] + Sodium [periplasm]
   Genes: k141_129_106 or k141_129_69 or k141_194_35

24. Ammonia reversible transport (periplasm)
   Ammonium [periplasm] <-> Ammonium [cytosol]
   Genes: none (spontaneous)

25. O2 transport via diffusion (periplasm)
   O2 [periplasm] <-> O2 [cytosol]
   Genes: none (spontaneous)

26. Phosphate export via facillated diffusion (periplasm)
   Phosphate [cytosol] -> Phosphate [periplasm]
   Genes: k141_66_44

27. Phosphate transport via ABC system (uptake, periplasm), EC 3.6.3.27
   ATP [cytosol] + H2O [cytosol] + Phosphate [periplasm] -> ADP [cytosol] + H+ [cytosol] + 2 Phosphate [cytosol]
   Genes: k141_134_26 and k141_134_27 and k141_134_28

28. Salmochelin S4 Fe III transport via ABC system periplasm
   ATP [cytosol] + H2O [cytosol] + Salmochelin-S4-Fe-III [periplasm] -> ADP [cytosol] + H+ [cytosol] + Phosphate [cytosol] + Salmochelin-S4-Fe-III [cytosol]
   Genes: (k141_249_11 and k141_249_12) or (k141_131_41 and k141_131_42 and k141_249_12) or (k141_131_41 and k141_249_11 and k141_249_12)

29. Salmochelin S4 Fe III reduction Fe III unloading
   Reduced FMN + 2 Salmochelin-S4-Fe-III -> 2 Fe2+ + FMN C17H19N4O9P + 4 H+ + 2 Salmochelin-S4  (cytosol)

30. Salmochelin S4 transport secretion periplasm
   H+ [periplasm] + Salmochelin-S4 [periplasm] -> H+ [cytosol] + Salmochelin-S4 [extracellular space]

31. Selenite transport via diffusion, cytosol
   Selenite [extracellular space] <-> Selenite [cytosol]

32. Selenatenate transport via ABC system (periplasm)
   ATP [cytosol] + H2O [cytosol] + Selenate [periplasm] -> ADP [cytosol] + H+ [cytosol] + Phosphate [cytosol] + Selenate [cytosol]
   Genes: k141_134_48 or k141_23_26 or (k141_132_55 and k141_23_26)

33. SELt
   Selenate [extracellular space] <-> Selenate [cytosol]

34. Selenate transport via proton symport (periplasm)
   2 H+ [periplasm] + Selenate [periplasm] -> 2 H+ [cytosol] + Selenate [cytosol]
   Genes: k141_23_26

35. Selenite ABC transporter (periplasm)
   ATP [cytosol] + H2O [cytosol] + Selenite [periplasm] -> ADP [cytosol] + H+ [cytosol] + Phosphate [cytosol] + Selenite [cytosol]
   Genes: k141_23_26

36. Selenite transport via proton symport (periplasm)
   H+ [periplasm] + Selenite [periplasm] -> H+ [cytosol] + Selenite [cytosol]
   Genes: k141_23_26

37. Sulfate transport in via proton symport (periplasm to cytoplasm)
   H+ [periplasm] + Sulfate [periplasm] -> H+ [cytosol] + Sulfate [cytosol]
   Genes: k141_207_13

38. Sulfate transport via ABC system (periplasm), EC 3.6.3.25
   ATP [cytosol] + H2O [cytosol] + Sulfate [periplasm] -> ADP [cytosol] + H+ [cytosol] + Phosphate [cytosol] + Sulfate [cytosol]
   Genes: k141_129_100 or k141_23_26 or (k141_132_55 and k141_23_26) or (k141_132_56 and k141_134_28)

39. Thiosulfate transport via ABC system (periplasm), EC 3.6.3.25
   ATP [cytosol] + H2O [cytosol] + Thiosulfate [periplasm] -> ADP [cytosol] + H+ [cytosol] + Phosphate [cytosol] + Thiosulfate [cytosol]
   Genes: k141_129_100 or k141_23_26 or (k141_132_55 and k141_23_26)

40. Cadmium (Cd+2) ABC transporter (periplasm), EC 3.6.3.3, 3.6.3.46
   ATP [cytosol] + Cadmium [cytosol] + H2O [cytosol] -> ADP [cytosol] + Cadmium [periplasm] + H+ [cytosol] + Phosphate [cytosol]
   Genes: k141_90_77

41. Cadmium (+2) transport in via permease (no H+)
   Cadmium [periplasm] -> Cadmium [cytosol]
   Genes: k141_251_152

42. Cadmium (Cd+2) transport out via proton antiport (periplasm)
   Cadmium [cytosol] + H+ [periplasm] -> Cadmium [periplasm] + H+ [cytosol]
   Genes: k141_251_11

43. Chloride transport out via proton antiport (2:1) (periplasm)
   2 Chloride [cytosol] + H+ [periplasm] -> 2 Chloride [periplasm] + H+ [cytosol]
   Genes: k141_129_50 or k141_129_8

44. Chloride ion transport in via diffusion (periplasm)
   Chloride [periplasm] -> Chloride [cytosol]
   Genes: k141_129_50

45. Cobalt (Co+2) ABC transporter (periplasm)
   ATP [cytosol] + Co2+ [cytosol] + H2O [cytosol] -> ADP [cytosol] + Co2+ [periplasm] + H+ [cytosol] + Phosphate [cytosol]
   Genes: k141_90_77 or (k141_193_26 and k141_246_68)

46. Cobalt transport in via permease (no H+)
   Co2+ [periplasm] -> Co2+ [cytosol]
   Genes: k141_251_152

47. Cobalt (Co+2) transport out via proton antiport (periplasm)
   Co2+ [cytosol] + H+ [periplasm] -> Co2+ [periplasm] + H+ [cytosol]
   Genes: k141_251_11

48. Cobalt II transport via ABC system periplasm I
   ATP [cytosol] + Co2+ [periplasm] + H2O [cytosol] -> ADP [cytosol] + Co2+ [cytosol] + H+ [cytosol] + Phosphate [cytosol]
   Genes: k141_131_137 or (k141_193_26 and k141_246_68)

49. Copper (Cu+2) ABC transporter (periplasm), EC 3.6.3.4
   ATP [cytosol] + Copper [cytosol] + H2O [cytosol] -> ADP [cytosol] + Copper [periplasm] + H+ [cytosol] + Phosphate [cytosol]
   Genes: k141_54_48 or k141_90_77

50. Copper transport in via permease (no H+)
   Copper [periplasm] -> Copper [cytosol]
   Genes: k141_251_152

51. Potassium ABC transporter (periplasm), EC 3.6.3.10, 3.6.3.12
   ATP [cytosol] + H2O [cytosol] + Potassium [periplasm] -> ADP [cytosol] + H+ [cytosol] + Potassium [cytosol] + Phosphate [cytosol]
   Genes: (k141_65_23 and k141_65_24) or (k141_65_23 and k141_65_24 and k141_65_25) or (k141_65_23 and k141_65_24 and k141_65_25 and k141_65_27)

52. Potassium transport out via proton antiport (periplasm)
   H+ [periplasm] + Potassium [cytosol] -> H+ [cytosol] + Potassium [periplasm]
   Genes: k141_230_21 or k141_27_24 or k141_35_30

53. Potassium transport in via proton symport (periplasm)
   H+ [periplasm] + Potassium [periplasm] -> H+ [cytosol] + Potassium [cytosol]
   Genes: k141_125_12 or k141_136_85

54. Manganese (Mn+2) transport out via proton antiport (periplasm)
   H+ [periplasm] + Manganese [cytosol] -> H+ [cytosol] + Manganese [periplasm]
   Genes: k141_251_11

55. Manganese transport in via permease (no H+)
   Manganese [periplasm] -> Manganese [cytosol]
   Genes: k141_251_152

56. Manganese Mn2 transport via ABC system periplasm, EC 3.6.3.35
   ATP [cytosol] + H2O [cytosol] + Manganese [periplasm] -> ADP [cytosol] + H+ [cytosol] + Manganese [cytosol] + Phosphate [cytosol]
   Genes: k141_114_39 or k141_66_50 or (k141_114_39 and k141_66_50)

57. Nickle (Ni+2) ABC transporter (periplasm), EC 3.6.3.24
   ATP [cytosol] + H2O [cytosol] + Nickel [cytosol] -> ADP [cytosol] + H+ [cytosol] + Nickel [periplasm] + Phosphate [cytosol]
   Genes: k141_90_77

58. Nickel transport via ABC system (uptake, periplasm), EC 3.6.3.24
   ATP [cytosol] + H2O [cytosol] + Nickel [periplasm] -> ADP [cytosol] + H+ [cytosol] + Nickel [cytosol] + Phosphate [cytosol]
   Genes: k141_199_137 or k141_220_93 or (k141_193_26 and k141_246_68)

59. Nickle (Ni+2) transport out via proton antiport (periplasm)
   H+ [periplasm] + Nickel [cytosol] -> H+ [cytosol] + Nickel [periplasm]
   Genes: k141_251_11

60. Zinc (Zn+2) ABC transporter, efflux (periplasm), EC 3.6.3.5
   ATP [cytosol] + H2O [cytosol] + Zinc [cytosol] -> ADP [cytosol] + H+ [cytosol] + Phosphate [cytosol] + Zinc [periplasm]
   Genes: k141_90_77

61. Zinc transport in via permease (no H+)
   Zinc [periplasm] -> Zinc [cytosol]
   Genes: k141_251_152

62. Zinc (Zn+2) transport out via proton antiport (periplasm)
   H+ [periplasm] + Zinc [cytosol] -> H+ [cytosol] + Zinc [periplasm]
   Genes: k141_251_11

63. Zinc (Zn+2) transport via ABC system (periplasm), EC 3.6.3.5
   ATP [cytosol] + H2O [cytosol] + Zinc [periplasm] -> ADP [cytosol] + H+ [cytosol] + Phosphate [cytosol] + Zinc [cytosol]
   Genes: k141_114_39 or (k141_114_39 and k141_66_50)

Genes: k141_109_95, k141_90_77, k141_251_11, k141_251_152, k141_129_50, k141_129_8, k141_193_26, k141_246_68, k141_54_48, k141_131_137, k141_249_11, k141_249_12, k141_118_18, k141_35_101, k141_193_41, k141_66_50, k141_160_36, k141_131_42, k141_12_14, k141_134_48, k141_131_41, k141_41_1, k141_70_114, k141_65_23, k141_65_24, k141_65_25, k141_65_27, k141_125_12, k141_136_85, k141_230_21, k141_27_24, k141_35_30, k141_117_6, k141_146_218, k141_70_94, k141_114_39, k141_54_33, k141_129_106, k141_129_69, k141_194_35, k141_199_137, k141_220_93, k141_66_44, k141_134_26, k141_134_27, k141_134_28, k141_23_26, k141_132_55, k141_207_13, k141_129_100, k141_132_56

Subsystem: Inorganic Ion Transport and Metabolism